Pyruvate metabolism in Eubacterium oxidoreducens
Subsystem of 1732.0 (lanl/friendlyNets), a genome-scale metabolic model of Eubacterium oxidoreducens. It holds 3 reactions and 4 genes.
The model file names no subsystems; reactions are grouped by the subsystem or pathway that their identifiers have in BiGG, VMH, KEGG or MetaCyc, so a group may be only a fragment of its pathway.

- NADP + L-Malate -> NADPH + CO2 + Pyruvate in the cytosol. (S)-Malate:NADP+ oxidoreductase(oxaloacetate-decarboxylating) (EC 1.1.1.40), encoded by SDB10662.1.
- ATP + Phosphate + Pyruvate -> PPi + AMP + Phosphoenolpyruvate + 2 H+ in the cytosol. ATP:pyruvate,phosphate phosphotransferase (EC 2.7.9.1), encoded by SDB13322.1.
- Acetyl-CoA + Formate -> CoA + Pyruvate in the cytosol. Acetyl-CoA:formate C-acetyltransferase (EC 2.3.1.54), encoded by SDB23076.1 or SDB02636.1.

Genes: SDB13322.1, SDB10662.1, SDB23076.1, SDB02636.1